Organism: Bos taurus
Category: Metabolic
Propagated by homology from PW037126

## Summary
A triglyceride (TG, triacylglycerol, TAG, or triacylglyceride) is an ester derived from glycerol and three fatty acids. Triglycerides are the main constituents of body fat in humans and other animals, as well as vegetable fat. They are also present in the blood to enable the bidirectional transference of adipose fat and blood glucose from the liver, and are a major component of human skin oils. (Wikipedia) De novo biosynthesis of triglycerides is also known as the phosphatidic acid pathway, and it is mainly associated with the liver and adipose tissue. All membrane-localized enzymes are coloured dark green in the image. First, dihydroxyacetone phosphate (or glycerone phosphate) from glycolysis is used by the cytosolic enzyme glycerol-3-phosphate dehydrogenase [NAD(+)] to synthesize sn-glycerol 3-phosphate. Second, the mitochondrial outer membrane enzyme glycerol-3-phosphate acyltransferase esterifies an acyl-group to the sn-1 position of sn-glycerol 3-phosphate to form 1-acyl-sn-glycerol 3-phosphate (lysophosphatidic acid or LPA). The next three steps are localized to the endoplasmic reticulum membrane. The enzyme 1-acyl-sn-glycerol-3-phosphate acyltransferase converts LPA into phosphatidic acid (1,2-diacyl-sn-glycerol 3-phosphate) by esterifying an acyl-group to the sn-2 position of the glycerol backbone. Next, magnesium-dependent phosphatidate phosphatase catalyzes the conversion of phosphatidic acid into diacylglycerol. Last, the enzyme diacylglycerol O-acyltransferase synthesizes triacylglycerol from diacylglycerol and a fatty acyl-CoA.

## Proteins
Glycerol-3-phosphate dehydrogenase [NAD(+)], cytoplasmic (GPD1, Q5EA88)

## Metabolites
Coenzyme A; DG(22:0/20:2(11Z,14Z)/0:0); Dihydroxyacetone phosphate; Docosanoyl-CoA; Eicosadienoyl-CoA; Glycerol 3-phosphate; Hydrogen Ion; LysoPA(22:0/0:0); NAD; NADH; PA(22:0/20:2(11Z,14Z)); Phosphate; TG(22:0/20:2(11Z,14Z)/22:0); Water

## Reactions among these elements
1. Dihydroxyacetone phosphate + NADH => Glycerol 3-phosphate + NAD; enzyme: Glycerol-3-phosphate dehydrogenase [NAD(+)], cytoplasmic (GPD1)
2. Docosanoyl-CoA + Glycerol 3-phosphate => Coenzyme A + LysoPA(22:0/0:0); enzyme: Glycerol-3-phosphate acyltransferase (GNPAT)
3. LysoPA(22:0/0:0) + Eicosadienoyl-CoA => Coenzyme A + PA(22:0/20:2(11Z,14Z)); enzyme: 1-Acyl-sn-glycerol-3-phosphate acyltransferase
4. PA(22:0/20:2(11Z,14Z)) + Water => DG(22:0/20:2(11Z,14Z)/0:0) + Phosphate; enzyme: Phosphatidate phosphatase
5. DG(22:0/20:2(11Z,14Z)/0:0) + Docosanoyl-CoA => TG(22:0/20:2(11Z,14Z)/22:0) + Coenzyme A; enzyme: Diacylglycerol O-acyltransferase

Pathway: De Novo Triacylglycerol Biosynthesis TG(22:0/20:2(11Z,14Z)/22:0) (PW162960)